A KEGG organism pathway
Organism: Amycolatopsis bartoniae (Prokaryotes > Bacteria > Actinomycetota > Amycolatopsis) (part 3 of 9)
Projected from a reference pathway through KEGG orthologs, so not all of it need apply to this organism.

[Reaction sequence 31]
(4) 7,8-Diaminononanoate <=> Dethiobiotin. ATP + 7,8-Diaminononanoate + CO2 <=> ADP + Orthophosphate + Dethiobiotin (R03182, EC 6.3.3.3). Catalysed by dethiobiotin synthetase: bioD (AMYBAR_005841).
(5) Dethiobiotin <=> Biotin. Dethiobiotin + Sulfur donor + 2 S-Adenosyl-L-methionine + 2 e- + 2 H+ <=> Biotin + 2 L-Methionine + 2 5'-Deoxyadenosine (R01078, EC 2.8.1.6). Catalysed by biotin synthase: bioB (AMYBAR_005840).

[Reaction sequence 32]
(1) Decaprenol phosphate + UDP-N-acetyl-D-glucosamine <=> GlcNAc-pyrophosphoryldecaprenol. UDP-N-acetyl-D-glucosamine + Decaprenol phosphate <=> UMP + GlcNAc-pyrophosphoryldecaprenol (R12075, EC 2.7.8.35). Catalysed by UDP-GlcNAc:undecaprenyl-phosphate/decaprenyl-phosphate GlcNAc-1-phosphate transferase: AMYBAR_001305.
(2) GlcNAc-pyrophosphoryldecaprenol + dTDP-L-rhamnose <=> Rhamnosyl-N-acetyl-glucosaminyl-decaprenyl diphosphate. dTDP-L-rhamnose + GlcNAc-pyrophosphoryldecaprenol <=> dTDP + Rhamnosyl-N-acetyl-glucosaminyl-decaprenyl diphosphate (R12077, EC 2.4.1.289). Catalysed by N-acetylglucosaminyl-diphospho-decaprenol L-rhamnosyltransferase: AMYBAR_000928.
(3) Rhamnosyl-N-acetyl-glucosaminyl-decaprenyl diphosphate + UDP-alpha-D-galactofuranose <=> Glycolipid 3. UDP-alpha-D-galactofuranose + Rhamnosyl-N-acetyl-glucosaminyl-decaprenyl diphosphate <=> UDP + Glycolipid 3 (R12078, EC 2.4.1.287). Catalysed by rhamnopyranosyl-N-acetylglucosaminyl-diphospho-decaprenol beta-1,3/1,4-galactofuranosyltransferase: AMYBAR_000193.
(4) Glycolipid 3 <=> Glycolipid 4. UDP-alpha-D-galactofuranose + Glycolipid 3 <=> UDP + Glycolipid 4 (R12079, EC 2.4.1.287). Catalysed by rhamnopyranosyl-N-acetylglucosaminyl-diphospho-decaprenol beta-1,3/1,4-galactofuranosyltransferase: AMYBAR_000193.
(5) Glycolipid 4 <=> Glycolipid 5. UDP-alpha-D-galactofuranose + Glycolipid 4 <=> UDP + Glycolipid 5 (R12080, EC 2.4.1.288). Catalysed by galactofuranosylgalactofuranosylrhamnosyl-N-acetylglucosaminyl-diphospho-decaprenol beta-1,5/1,6-galactofuranosyltransferase: AMYBAR_000187, AMYBAR_000196.

[Reaction sequence 33]
(1) L-Glutamate <=> 4-Aminobutanoate. L-Glutamate <=> 4-Aminobutanoate + CO2 (R00261, EC 4.1.1.15). Catalysed by glutamate decarboxylase: AMYBAR_002690.
(2) 4-Aminobutanoate <=> Succinate semialdehyde. 4-Aminobutanoate + 2-Oxoglutarate <=> Succinate semialdehyde + L-Glutamate (R01648, EC 2.6.1.19). Catalysed by 4-aminobutyrate aminotransferase: AMYBAR_001820, AMYBAR_006272; 4-aminobutyrate aminotransferase / (S)-3-amino-2-methylpropionate transaminase / 5-aminovalerate transaminase: gabT (AMYBAR_001477).
(3) Succinate semialdehyde <=> Succinate. Succinate semialdehyde + NAD+ + H2O <=> Succinate + NADH + H+ (R00713, EC 1.2.1.16). Catalysed by succinate-semialdehyde dehydrogenase / glutarate-semialdehyde dehydrogenase: AMYBAR_000276, AMYBAR_001476, AMYBAR_003925, AMYBAR_005607, AMYBAR_006271. Alternatively: Succinate semialdehyde + NADP+ + H2O <=> Succinate + NADPH + H+ (R00714, EC 1.2.1.16, 1.2.1.79). Catalysed by succinate-semialdehyde dehydrogenase / glutarate-semialdehyde dehydrogenase: AMYBAR_000276, AMYBAR_001476, AMYBAR_003925, AMYBAR_005607, AMYBAR_006271.

[Reaction sequence 34]
(1) L-Methionine <=> S-Adenosyl-L-methionine. Orthophosphate + Diphosphate + S-Adenosyl-L-methionine <=> ATP + L-Methionine + H2O (R00177, EC 2.5.1.6). Catalysed by S-adenosylmethionine synthetase: metK (AMYBAR_003288), metK (AMYBAR_004276), metK (AMYBAR_004934).
(2) S-Adenosyl-L-methionine <=> S-Adenosyl-L-homocysteine. S-Adenosyl-L-methionine + DNA cytosine <=> S-Adenosyl-L-homocysteine + 5-Methylcytosine in DNA (R04858, EC 2.1.1.37). Catalysed by DNA (cytosine-5)-methyltransferase 1: dcm (AMYBAR_006621).
(3) S-Adenosyl-L-homocysteine <=> L-Homocysteine. S-Adenosyl-L-homocysteine + H2O <=> Adenosine + L-Homocysteine (R00192, EC 3.13.2.1). Catalysed by adenosylhomocysteinase: ahcY (AMYBAR_003281), ahcY (AMYBAR_006353).
(4) L-Serine + L-Homocysteine <=> L-Cystathionine. L-Serine + L-Homocysteine <=> L-Cystathionine + H2O (R01290, EC 4.2.1.22). Catalysed by cystathionine beta-synthase: AMYBAR_006439.

[Reaction sequence 35]
(1) IMP <=> N6-(1,2-Dicarboxyethyl)-AMP. GTP + IMP + L-Aspartate <=> GDP + Orthophosphate + N6-(1,2-Dicarboxyethyl)-AMP (R01135, EC 6.3.4.4). Catalysed by adenylosuccinate synthase: AMYBAR_007195.
(2) N6-(1,2-Dicarboxyethyl)-AMP <=> AMP. N6-(1,2-Dicarboxyethyl)-AMP <=> Fumarate + AMP (R01083, EC 4.3.2.2). Catalysed by adenylosuccinate lyase: purB.
(3) AMP <=> ADP. ATP + AMP <=> 2 ADP (R00127, EC 2.7.4.3). Catalysed by adenylate kinase: AMYBAR_000647.
(4) ADP <=> ATP. ATP + NDP <=> ADP + Nucleoside triphosphate (R00331, EC 2.7.4.6). Catalysed by nucleoside-diphosphate kinase: ndk.

[Reaction sequence 36]
(1) beta-D-Glucose 6-phosphate <=> D-Glucono-1,5-lactone 6-phosphate. Reaction R02736 (zwf), as in step 1 of reaction sequence 4.
(2) D-Glucono-1,5-lactone 6-phosphate <=> 6-Phospho-D-gluconate. Reaction R02035 (pgl, AMYBAR_002224, AMYBAR_004821), as in step 2 of reaction sequence 4.
(3) 6-Phospho-D-gluconate <=> 2-Dehydro-3-deoxy-6-phospho-D-gluconate. 6-Phospho-D-gluconate <=> 2-Dehydro-3-deoxy-6-phospho-D-gluconate + H2O (R02036, EC 4.2.1.12). Catalysed by phosphogluconate dehydratase: edd (AMYBAR_005749).
(4) 2-Dehydro-3-deoxy-6-phospho-D-gluconate <=> D-Glyceraldehyde 3-phosphate + Pyruvate (R05605, EC 4.1.2.14). Catalysed by 2-dehydro-3-deoxyphosphogluconate aldolase / (4S)-4-hydroxy-2-oxoglutarate aldolase: AMYBAR_001361, eda (AMYBAR_001955), eda (AMYBAR_005750).

[Reaction sequence 37]
(1) Sulfate <=> Adenylyl sulfate. ATP + Sulfate <=> Diphosphate + Adenylyl sulfate (R00529, EC 2.7.7.4). Catalysed by bifunctional enzyme CysN/CysC: cysC (AMYBAR_002018), cysC (AMYBAR_003209); sulfate adenylyltransferase subunit 1: AMYBAR_001786; sulfate adenylyltransferase subunit 2: cysD (AMYBAR_001787), cysD (AMYBAR_002017), cysD (AMYBAR_003210).
(2) Adenylyl sulfate <=> 3'-Phosphoadenylyl sulfate. ATP + Adenylyl sulfate <=> ADP + 3'-Phosphoadenylyl sulfate (R00509, EC 2.7.1.25). Catalysed by bifunctional enzyme CysN/CysC: cysC.
(3) 3'-Phosphoadenylyl sulfate <=> Sulfite. Thioredoxin + 3'-Phosphoadenylyl sulfate <=> Thioredoxin disulfide + Sulfite + Adenosine 3',5'-bisphosphate (R02021, EC 1.8.4.8). Catalysed by phosphoadenosine phosphosulfate reductase: AMYBAR_001788.
(4) Sulfite <=> Hydrogen sulfide. Hydrogen sulfide + 6 Oxidized ferredoxin + 3 H2O <=> Sulfite + 6 Reduced ferredoxin + 6 H+ (R00859, EC 1.8.7.1). Catalysed by sulfite reductase (ferredoxin): AMYBAR_001790.

[Reaction sequence 38]
(1) Glycine + Lipoylprotein <=> [Protein]-S8-aminomethyldihydrolipoyllysine + CO2 (R03425, EC 1.4.4.2). Catalysed by glycine cleavage system P protein (glycine dehydrogenase): gcvP (AMYBAR_005993).
(2) [Protein]-S8-aminomethyldihydrolipoyllysine + Tetrahydrofolate <=> Dihydrolipoylprotein + 5,10-Methylenetetrahydrofolate + Ammonia (R04125, EC 2.1.2.10). Catalysed by glycine cleavage system T protein (aminomethyltransferase): gcvT (AMYBAR_005992).
(3) Dihydrolipoylprotein <=> Lipoylprotein. Dihydrolipoylprotein + NAD+ <=> Lipoylprotein + NADH + H+ (R03815, EC 1.8.1.4). Catalysed by dihydrolipoyl dehydrogenase: lpdA.
(4) From the substrate of step 2: Glycine + Tetrahydrofolate <=> Ammonia + 5,10-Methylenetetrahydrofolate. Glycine + Tetrahydrofolate + NAD+ <=> 5,10-Methylenetetrahydrofolate + Ammonia + CO2 + NADH + H+ (R01221, EC 1.4.1.27). Catalysed by glycine cleavage system P protein (glycine dehydrogenase): gcvP; dihydrolipoyl dehydrogenase: lpdA; glycine cleavage system T protein (aminomethyltransferase): gcvT; glycine cleavage system H protein: gcvH (AMYBAR_002796).

[Reaction sequence 39]
(1) D-Galactose <=> alpha-D-Galactose (R10619, EC 5.1.3.3). Catalysed by aldose 1-epimerase: AMYBAR_002171, AMYBAR_003471, AMYBAR_006702.
(2) alpha-D-Galactose <=> alpha-D-Galactose 1-phosphate. ATP + alpha-D-Galactose <=> ADP + alpha-D-Galactose 1-phosphate (R01092, EC 2.7.1.6). Catalysed by galactokinase: galK (AMYBAR_005702).
(3) alpha-D-Galactose 1-phosphate + UDP-glucose <=> UDP-alpha-D-galactose + D-Glucose 1-phosphate. UDP-glucose + alpha-D-Galactose 1-phosphate <=> D-Glucose 1-phosphate + UDP-alpha-D-galactose (R00955, EC 2.7.7.12). Catalysed by UDPglucose--hexose-1-phosphate uridylyltransferase: galT (AMYBAR_006597).
(4) UDP-alpha-D-galactose <=> UDP-glucose. UDP-glucose <=> UDP-alpha-D-galactose (R00291, EC 5.1.3.2). Catalysed by UDP-glucose 4-epimerase: AMYBAR_000423, galE (AMYBAR_005703).

[Reaction sequence 40]
(1) 3-Methyl-2-oxobutanoic acid + Acetyl-CoA <=> alpha-Isopropylmalate. alpha-Isopropylmalate + CoA <=> Acetyl-CoA + 3-Methyl-2-oxobutanoic acid + H2O (R01213, EC 2.3.3.13). Catalysed by 2-isopropylmalate synthase: cimA (AMYBAR_001457), AMYBAR_003294, AMYBAR_003801, leuA (AMYBAR_007025).
(2) alpha-Isopropylmalate => (2R,3S)-3-Isopropylmalate. alpha-Isopropylmalate <=> 2-Isopropylmaleate + H2O (R03968, EC 4.2.1.33). Catalysed by 3-isopropylmalate/(R)-2-methylmalate dehydratase large subunit: leuC (AMYBAR_001508), leuC (AMYBAR_002425), leuC (AMYBAR_003301), AMYBAR_004844, AMYBAR_005035; 3-isopropylmalate/(R)-2-methylmalate dehydratase small subunit: leuD (AMYBAR_001509), leuD (AMYBAR_002424), leuD (AMYBAR_003295), AMYBAR_004843, AMYBAR_005036. Then: (2R,3S)-3-Isopropylmalate <=> 2-Isopropylmaleate + H2O (R04001, EC 4.2.1.33). Catalysed by 3-isopropylmalate/(R)-2-methylmalate dehydratase large subunit: leuC, AMYBAR_004844, AMYBAR_005035; 3-isopropylmalate/(R)-2-methylmalate dehydratase small subunit: leuD, AMYBAR_004843, AMYBAR_005036.
(3) (2R,3S)-3-Isopropylmalate <=> 4-Methyl-2-oxopentanoate. (2R,3S)-3-Isopropylmalate + NAD+ <=> (2S)-2-Isopropyl-3-oxosuccinate + NADH + H+ (R04426, EC 1.1.1.85). Catalysed by 3-isopropylmalate dehydrogenase: AMYBAR_001456, AMYBAR_003060, leuB (AMYBAR_003302), AMYBAR_005362. Then: 4-Methyl-2-oxopentanoate + CO2 <=> (2S)-2-Isopropyl-3-oxosuccinate (R01652). Non-enzymatic.

[Reaction sequence 41]
(1) D-Glucose 1-phosphate <=> dTDP-glucose. dTTP + D-Glucose 1-phosphate <=> Diphosphate + dTDP-glucose (R02328, EC 2.7.7.24). Catalysed by glucose-1-phosphate thymidylyltransferase: rfbA (AMYBAR_000532).
(2) dTDP-glucose <=> dTDP-4-oxo-6-deoxy-D-glucose. dTDP-glucose <=> dTDP-4-oxo-6-deoxy-D-glucose + H2O (R06513, EC 4.2.1.46). Catalysed by dTDP-glucose 4,6-dehydratase: rfbB (AMYBAR_000919).
(3) dTDP-4-oxo-6-deoxy-D-glucose <=> dTDP-4-dehydro-beta-L-rhamnose (R06514, EC 5.1.3.13). Catalysed by dTDP-4-dehydrorhamnose 3,5-epimerase: AMYBAR_002488.
(4) dTDP-4-dehydro-beta-L-rhamnose <=> dTDP-L-rhamnose. dTDP-L-rhamnose + NADP+ <=> dTDP-4-dehydro-beta-L-rhamnose + NADPH + H+ (R02777, EC 1.1.1.133). Catalysed by dTDP-4-dehydrorhamnose reductase: rfbD (AMYBAR_000920).

[Reaction sequence 42 (genes listed for only part of it)]
(1) D-Glucose 1-phosphate <=> UDP-glucose. UTP + D-Glucose 1-phosphate <=> Diphosphate + UDP-glucose (R00289, EC 2.7.7.9). Catalysed by UTP--glucose-1-phosphate uridylyltransferase: AMYBAR_006589.
(2) UDP-glucose <=> Amylose. UDP-glucose + Amylose <=> UDP + Amylose (R00292, EC 2.4.1.11). Catalysed by glycogen synthase: AMYBAR_001407.
(3) From the substrate of step 1: D-Glucose 1-phosphate <=> ADP-glucose. ATP + D-Glucose 1-phosphate <=> Diphosphate + ADP-glucose (R00948, EC 2.7.7.27). Catalysed by glucose-1-phosphate adenylyltransferase: glgC (AMYBAR_002985).
(4) ADP-glucose <=> Amylose. Reaction R02421. No gene is listed for this step.
(5) Amylose <=> Starch (R02110, EC 2.4.1.18). Catalysed by 1,4-alpha-glucan branching enzyme: glgB (AMYBAR_001275); 1,4-alpha-glucan branching enzyme: AMYBAR_001408.

[Reaction sequence 43]
(1) Octanoyl-[acp] <=> [Lipoyl-carrier protein E2]-N6-octanoyl-L-lysine. Octanoyl-[acp] + Lipoyl-carrier protein E2 <=> [Lipoyl-carrier protein E2]-N6-octanoyl-L-lysine + Acyl-carrier protein (R12427, EC 2.3.1.181). Catalysed by lipoyl(octanoyl) transferase: lipB (AMYBAR_005878).
(2) [Lipoyl-carrier protein E2]-N6-octanoyl-L-lysine <=> Enzyme N6-(dihydrolipoyl)lysine. [Lipoyl-carrier protein E2]-N6-octanoyl-L-lysine + [Fe-S] cluster scaffold protein carrying a [4Fe-4S]2+ cluster + 2 S-Adenosyl-L-methionine + 2 Reduced [2Fe-2S] ferredoxin + 8 H+ <=> Enzyme N6-(dihydrolipoyl)lysine + [Fe-S] cluster scaffold protein + 2 Hydrogen sulfide + 4 Fe2+ + 2 L-Methionine + 2 5'-Deoxyadenosine + 2 Oxidized [2Fe-2S] ferredoxin (R12423, EC 2.8.1.8). Catalysed by lipoyl synthase: lipA (AMYBAR_005883).
(3) From the substrate of step 1: Octanoyl-[acp] <=> [Glycine cleavage system H]-N6-octanoyl-L-lysine. Octanoyl-[acp] + Glycine cleavage system H <=> [Glycine cleavage system H]-N6-octanoyl-L-lysine + Acyl-carrier protein (R12428, EC 2.3.1.181). Catalysed by lipoyl(octanoyl) transferase: lipB.
(4) [Glycine cleavage system H]-N6-octanoyl-L-lysine <=> Dihydrolipoylprotein. [Glycine cleavage system H]-N6-octanoyl-L-lysine + [Fe-S] cluster scaffold protein carrying a [4Fe-4S]2+ cluster + 2 S-Adenosyl-L-methionine + 2 Reduced [2Fe-2S] ferredoxin + 8 H+ <=> Dihydrolipoylprotein + [Fe-S] cluster scaffold protein + 2 Hydrogen sulfide + 4 Fe2+ + 2 L-Methionine + 2 5'-Deoxyadenosine + 2 Oxidized [2Fe-2S] ferredoxin (R12424, EC 2.8.1.8). Catalysed by lipoyl synthase: lipA.

[Reaction sequence 44]
(1) L-Ornithine <=> L-Glutamate 5-semialdehyde. L-Ornithine + 2-Oxoglutarate <=> L-Glutamate 5-semialdehyde + L-Glutamate (R00667, EC 2.6.1.13). Catalysed by ornithine--oxo-acid transaminase: rocD (AMYBAR_005435).
(2) L-Glutamate 5-semialdehyde <=> (S)-1-Pyrroline-5-carboxylate. L-Glutamate 5-semialdehyde <=> (S)-1-Pyrroline-5-carboxylate + H2O (R03314). Non-enzymatic.
(3) (S)-1-Pyrroline-5-carboxylate <=> L-Proline. L-Proline + NAD+ <=> (S)-1-Pyrroline-5-carboxylate + NADH + H+ (R01248, EC 1.5.1.2). Catalysed by pyrroline-5-carboxylate reductase: proC (AMYBAR_000420). Alternatively: L-Proline + NADP+ <=> (S)-1-Pyrroline-5-carboxylate + NADPH + H+ (R01251, EC 1.5.1.2). Catalysed by pyrroline-5-carboxylate reductase: proC.
(4) L-Proline <=> (S)-1-Pyrroline-5-carboxylate. L-Proline + Quinone <=> (S)-1-Pyrroline-5-carboxylate + Hydroquinone (R01253, EC 1.5.5.2). Catalysed by proline dehydrogenase: AMYBAR_000418, AMYBAR_001934.

[Reaction sequence 45]
(1) 3-Phospho-D-glycerate <=> 3-Phosphonooxypyruvate. 3-Phospho-D-glycerate + NAD+ <=> 3-Phosphonooxypyruvate + NADH + H+ (R01513, EC 1.1.1.95). Catalysed by D-3-phosphoglycerate dehydrogenase / 2-oxoglutarate reductase: serA (AMYBAR_001454).
(2) 3-Phosphonooxypyruvate <=> O-Phospho-L-serine. O-Phospho-L-serine + 2-Oxoglutarate <=> 3-Phosphonooxypyruvate + L-Glutamate (R04173, EC 2.6.1.52). Catalysed by phosphoserine aminotransferase: serC (AMYBAR_006722).
(3) O-Phospho-L-serine <=> L-Serine. O-Phospho-L-serine + H2O <=> L-Serine + Orthophosphate (R00582, EC 3.1.3.3). Catalysed by phosphoserine phosphatase: serB (AMYBAR_001354).

[Reaction sequence 46]
(1) Dimethylallyl diphosphate + Isopentenyl diphosphate <=> Geranyl diphosphate. Dimethylallyl diphosphate + Isopentenyl diphosphate <=> Diphosphate + Geranyl diphosphate (R01658, EC 2.5.1.1). Catalysed by geranylgeranyl diphosphate synthase, type I: AMYBAR_002166, AMYBAR_003572, AMYBAR_004221, AMYBAR_005777.
(2) Geranyl diphosphate + Isopentenyl diphosphate <=> trans,trans-Farnesyl diphosphate. Geranyl diphosphate + Isopentenyl diphosphate <=> Diphosphate + trans,trans-Farnesyl diphosphate (R02003, EC 2.5.1.10). Catalysed by geranylgeranyl diphosphate synthase, type I: AMYBAR_002166, AMYBAR_003572, AMYBAR_004221, AMYBAR_005777.
(3) trans,trans-Farnesyl diphosphate + Isopentenyl diphosphate <=> Geranylgeranyl diphosphate. trans,trans-Farnesyl diphosphate + Isopentenyl diphosphate <=> Diphosphate + Geranylgeranyl diphosphate (R02061, EC 2.5.1.29). Catalysed by geranylgeranyl diphosphate synthase, type I: AMYBAR_002166, AMYBAR_003572, AMYBAR_004221, AMYBAR_005777.

[Reaction sequence 47]
(1) L-Arginine <=> L-Ornithine. L-Arginine + H2O <=> L-Ornithine + Urea (R00551, EC 3.5.3.1). Catalysed by arginase: AMYBAR_006784. Alternatively: Reaction R13308 (AMYBAR_000493), as in step 6 of reaction sequence 23.
(2) L-Ornithine <=> Putrescine. L-Ornithine <=> Putrescine + CO2 (R00670, EC 4.1.1.17). Catalysed by ornithine decarboxylase: AMYBAR_005596.

[Reaction sequence 48]
(1) L-Glutamate <=> L-Glutamyl 5-phosphate. ATP + L-Glutamate <=> ADP + L-Glutamyl 5-phosphate (R00239, EC 2.7.2.11). Catalysed by glutamate 5-kinase: proB (AMYBAR_001755).
(2) L-Glutamyl 5-phosphate <=> L-Glutamate 5-semialdehyde. L-Glutamate 5-semialdehyde + Orthophosphate + NADP+ <=> L-Glutamyl 5-phosphate + NADPH + H+ (R03313, EC 1.2.1.41). Catalysed by glutamate-5-semialdehyde dehydrogenase: AMYBAR_006164.
(3) L-Glutamate 5-semialdehyde <=> (S)-1-Pyrroline-5-carboxylate. L-Glutamate 5-semialdehyde <=> (S)-1-Pyrroline-5-carboxylate + H2O (R03314). Non-enzymatic.
(4) (S)-1-Pyrroline-5-carboxylate <=> L-Proline. Reaction R01251 (proC), as in step 3 of reaction sequence 44.

[Reaction sequence 49]
(1) Propanoyl-CoA <=> (S)-Methylmalonyl-CoA. ATP + Propanoyl-CoA + HCO3- <=> ADP + Orthophosphate + (S)-Methylmalonyl-CoA (R01859, EC 6.4.1.3). Catalysed by acetyl-CoA/propionyl-CoA/long-chain acyl-CoA carboxylase, biotin carboxylase, biotin carboxyl carrier protein: AMYBAR_000838; propionyl-CoA/long-chain acyl-CoA carboxylase carboxyl transferase subunit: AMYBAR_000850; acyl-CoA carboxylase epsilon subunit: AMYBAR_000849.
(2) (S)-Methylmalonyl-CoA <=> (R)-Methylmalonyl-CoA. (R)-Methylmalonyl-CoA <=> (S)-Methylmalonyl-CoA (R02765, EC 5.1.99.1). Catalysed by methylmalonyl-CoA/ethylmalonyl-CoA epimerase: mce (AMYBAR_006158).
(3) (R)-Methylmalonyl-CoA <=> Succinyl-CoA (R00833, EC 5.4.99.2). Catalysed by methylmalonyl-CoA mutase: AMYBAR_000823, scpA (AMYBAR_000824).

[Reaction sequence 50]
(1) Pyruvate + Thiamin diphosphate => 2-(alpha-Hydroxyethyl)thiamine diphosphate. Pyruvate + Thiamin diphosphate <=> 2-(alpha-Hydroxyethyl)thiamine diphosphate + CO2 (R00014, EC 1.2.4.1, 2.2.1.6). Catalysed by pyruvate dehydrogenase E1 component subunit alpha: AMYBAR_002937; pyruvate dehydrogenase E1 component: aceE (AMYBAR_005930); acetolactate synthase I/II/III large subunit: AMYBAR_001450, AMYBAR_004710, AMYBAR_004743, AMYBAR_006258, AMYBAR_006275, AMYBAR_007080; acetolactate synthase I/III small subunit: ilvN.
(2) 2-(alpha-Hydroxyethyl)thiamine diphosphate + Enzyme N6-(lipoyl)lysine <=> [Dihydrolipoyllysine-residue acetyltransferase] S-acetyldihydrolipoyllysine + Thiamin diphosphate (R03270, EC 1.2.4.1). Catalysed by pyruvate dehydrogenase E1 component subunit alpha: AMYBAR_002937; pyruvate dehydrogenase E1 component: aceE.
(3) [Dihydrolipoyllysine-residue acetyltransferase] S-acetyldihydrolipoyllysine => Acetyl-CoA + Enzyme N6-(dihydrolipoyl)lysine. Acetyl-CoA + Enzyme N6-(dihydrolipoyl)lysine <=> CoA + [Dihydrolipoyllysine-residue acetyltransferase] S-acetyldihydrolipoyllysine (R02569, EC 2.3.1.12). Catalysed by pyruvate dehydrogenase E2 component (dihydrolipoyllysine-residue acetyltransferase): sucB (AMYBAR_005875).
* Alternative to steps 1-3: Pyruvate <=> Acetyl-CoA. Pyruvate + CoA + NAD+ <=> Acetyl-CoA + CO2 + NADH + H+ (R00209, EC 1.2.1.104). Catalysed by pyruvate dehydrogenase E1 component subunit alpha: AMYBAR_002937; pyruvate dehydrogenase E1 component: aceE; dihydrolipoyl dehydrogenase: lpdA; pyruvate dehydrogenase E2 component (dihydrolipoyllysine-residue acetyltransferase): sucB. Alternatively: 2 Reduced ferredoxin + Acetyl-CoA + CO2 + 2 H+ <=> 2 Oxidized ferredoxin + Pyruvate + CoA (R01196, EC 1.2.7.11). Catalysed by 2-oxoglutarate/2-oxoacid ferredoxin oxidoreductase subunit alpha: AMYBAR_000490; 2-oxoglutarate/2-oxoacid ferredoxin oxidoreductase subunit beta: AMYBAR_000489.
(4) Enzyme N6-(dihydrolipoyl)lysine <=> Enzyme N6-(lipoyl)lysine. Reaction R07618 (lpdA), as in step 6 of reaction sequence 2.

[Reaction sequence 51]
(1) Phosphatidate <=> CDP-diacylglycerol. CTP + Phosphatidate <=> Diphosphate + CDP-diacylglycerol (R01799, EC 2.7.7.41). Catalysed by phosphatidate cytidylyltransferase: AMYBAR_001623.
(2) CDP-diacylglycerol <=> Phosphatidylserine. CDP-diacylglycerol + L-Serine <=> CMP + Phosphatidylserine (R01800, EC 2.7.8.8). Catalysed by CDP-diacylglycerol---serine O-phosphatidyltransferase: pssA (AMYBAR_006805).
(3) Phosphatidylserine <=> Phosphatidylethanolamine. Phosphatidylserine <=> Phosphatidylethanolamine + CO2 (R02055, EC 4.1.1.65). Catalysed by phosphatidylserine decarboxylase: AMYBAR_006804.

[Reaction sequence 52]
(1) D-Fructose 6-phosphate <=> D-Mannose 6-phosphate. D-Mannose 6-phosphate <=> D-Fructose 6-phosphate (R00772, EC 5.3.1.8). Catalysed by mannose-6-phosphate isomerase: AMYBAR_006147, manA (AMYBAR_006360).
(2) D-Mannose 6-phosphate <=> D-Mannose 1-phosphate (R01818, EC 5.4.2.8). Catalysed by phosphomannomutase: AMYBAR_000820, AMYBAR_006363.
(3) D-Mannose 1-phosphate <=> GDP-mannose. GTP + D-Mannose 1-phosphate <=> Diphosphate + GDP-mannose (R00885, EC 2.7.7.13). Catalysed by mannose-1-phosphate guanylyltransferase: AMYBAR_000930.

[Reaction sequence 53]
(1) L-Serine <=> O-Acetyl-L-serine. L-Serine + Acetyl-CoA <=> O-Acetyl-L-serine + CoA (R00586, EC 2.3.1.30). Catalysed by serine O-acetyltransferase: AMYBAR_005281.
(2) O-Acetyl-L-serine + Hydrogen sulfide <=> L-Cysteine. O-Acetyl-L-serine + Hydrogen sulfide <=> L-Cysteine + Acetate (R00897, EC 2.5.1.47). Catalysed by cysteine synthase: AMYBAR_005283.

[Reaction sequence 54 (genes listed for only part of it)]
(1) Acetyl-CoA <=> Pyruvate. Reaction R01196 (AMYBAR_000490, AMYBAR_000489), as in the alternative to steps 1-3 of reaction sequence 50.
(2) Pyruvate <=> Phosphoenolpyruvate. ATP + Pyruvate + Orthophosphate <=> AMP + Phosphoenolpyruvate + Diphosphate (R00206, EC 2.7.9.1). Catalysed by pyruvate, orthophosphate dikinase: AMYBAR_006694.
(3) Phosphoenolpyruvate <=> Oxaloacetate. Reaction R00345. No gene is listed for this step.
* Alternative to steps 2-3: Pyruvate <=> Oxaloacetate. ATP + Pyruvate + HCO3- <=> ADP + Orthophosphate + Oxaloacetate (R00344, EC 6.4.1.1). Catalysed by pyruvate carboxylase: AMYBAR_001531.
(4) Oxaloacetate <=> (S)-Malate. Reaction R00342 (AMYBAR_002975), as in step 10 of reaction sequence 2.
(5) (S)-Malate <=> Fumarate. Reaction R01082 (AMYBAR_005520, AMYBAR_006409), as in step 9 of reaction sequence 2.
(6) Fumarate <=> Succinate. Reaction R02164 (sdhA, AMYBAR_005746, AMYBAR_000768, AMYBAR_005745, sdhC, AMYBAR_000770), as in step 8 of reaction sequence 2.
(7) Succinate <=> Succinyl-CoA. Reaction R00405 (sucD, sucC), as in step 7 of reaction sequence 2.
(8) Succinyl-CoA <=> 2-Oxoglutarate. Reaction R01197 (AMYBAR_000490, AMYBAR_000489), as in the alternative to steps 4-5 of reaction sequence 2.
(9) 2-Oxoglutarate <=> Isocitrate. Reaction R00267 (AMYBAR_000746), as in step 3 of reaction sequence 2.
(10) Isocitrate <=> cis-Aconitate. Reaction R01900 (AMYBAR_002828), as in step 2 of reaction sequence 2.
(11) cis-Aconitate <=> Citrate. Reaction R01325 (AMYBAR_002828), as in step 2 of reaction sequence 2.
(12) Citrate <=> (3S)-Citryl-CoA. Reaction R01322. No gene is listed for this step.
(13) (3S)-Citryl-CoA <=> Oxaloacetate + Acetyl-CoA. Reaction R00354. No gene is listed for this step.

[Reaction sequence 55 (genes listed for only part of it)]
(1) Oxaloacetate + Acetyl-CoA <=> Citrate. Reaction R00351 (AMYBAR_001989, AMYBAR_002584, AMYBAR_006697, AMYBAR_006716), as in step 1 of reaction sequence 2.
(2) Citrate <=> cis-Aconitate. Reaction R01325 (AMYBAR_002828), as in step 2 of reaction sequence 2.
(3) cis-Aconitate <=> Isocitrate. Reaction R01900 (AMYBAR_002828), as in step 2 of reaction sequence 2.
(4) Isocitrate <=> Oxalosuccinate. Reaction R01899 (AMYBAR_000746), as in step 3 of reaction sequence 2.
(5) Oxalosuccinate <=> 2-Oxoglutarate. Reaction R00268 (AMYBAR_000746), as in step 3 of reaction sequence 2.
(6) 2-Oxoglutarate <=> L-Glutamate. L-Glutamate + NADP+ + H2O <=> 2-Oxoglutarate + Ammonia + NADPH + H+ (R00248, EC 1.4.1.13, 1.4.1.3). Catalysed by glutamate dehydrogenase (NAD(P)+): AMYBAR_004421; glutamate synthase (NADPH) large chain: gltB (AMYBAR_005789), gltB (AMYBAR_006053); glutamate synthase (NADPH) small chain: AMYBAR_005788, AMYBAR_006054.
(7) L-Glutamate <=> L-threo-3-Methylaspartate. L-threo-3-Methylaspartate <=> L-Glutamate (R00262, EC 5.4.99.1). Catalysed by methylaspartate mutase sigma subunit: AMYBAR_005273, AMYBAR_006057; methylaspartate mutase epsilon subunit: AMYBAR_005272, AMYBAR_006056.
(8) L-threo-3-Methylaspartate <=> Mesaconate. Reaction R03696. No gene is listed for this step.
(9) Mesaconate <=> 2-Methylfumaryl-CoA. Reaction R10904. No gene is listed for this step.
(10) 2-Methylfumaryl-CoA <=> L-erythro-3-Methylmalyl-CoA. Reaction R05076. No gene is listed for this step.
(11) L-erythro-3-Methylmalyl-CoA <=> Glyoxylate. Propanoyl-CoA + Glyoxylate <=> L-erythro-3-Methylmalyl-CoA (R00934, EC 4.1.3.24). Catalysed by malyl-CoA/(S)-citramalyl-CoA lyase: AMYBAR_000058.
(12) Glyoxylate + Acetyl-CoA <=> L-Malyl-CoA. Reaction R00473 (AMYBAR_000058), as in step 5 of reaction sequence 16.
(13) L-Malyl-CoA <=> (S)-Malate. Reaction R10612. No gene is listed for this step.
(14) (S)-Malate <=> Oxaloacetate. Reaction R00342 (AMYBAR_002975), as in step 10 of reaction sequence 2.

[Reaction sequence 56 (genes listed for only part of it)]
(1) Uroporphyrinogen III <=> Precorrin 2. Reaction R03194 (cobA, AMYBAR_000434), as in step 6 of reaction sequence 15.
(2) Precorrin 2 <=> Precorrin 3A. S-Adenosyl-L-methionine + Precorrin 2 <=> S-Adenosyl-L-homocysteine + Precorrin 3A + H+ (R03948, EC 2.1.1.130). Catalysed by precorrin-2 C20-methyltransferase / precorrin-3B C17-methyltransferase: AMYBAR_006087.
(3) Precorrin 3A <=> Precorrin 3B. Precorrin 3A + Oxygen + NADH + H+ <=> Precorrin 3B + NAD+ + H2O (R05217, EC 1.14.13.83). Catalysed by precorrin-3B synthase: AMYBAR_006089.
(4) Precorrin 3B <=> Precorrin 4. S-Adenosyl-L-methionine + Precorrin 3B <=> S-Adenosyl-L-homocysteine + Precorrin 4 (R05180, EC 2.1.1.131). Catalysed by precorrin-2 C20-methyltransferase / precorrin-3B C17-methyltransferase: AMYBAR_006087.
(5) Precorrin 4 <=> Precorrin 5. S-Adenosyl-L-methionine + Precorrin 4 <=> S-Adenosyl-L-homocysteine + Precorrin 5 (R05181, EC 2.1.1.133). Catalysed by precorrin-4/cobalt-precorrin-4 C11-methyltransferase: cobM (AMYBAR_006081).
(6) Precorrin 5 <=> Precorrin 6X. Reaction R05219. No gene is listed for this step.
(7) Precorrin 6X <=> Precorrin 6Y. Precorrin 6Y + NADP+ <=> Precorrin 6X + NADPH + H+ (R05150, EC 1.3.1.54). Catalysed by precorrin-6A/cobalt-precorrin-6A reductase: AMYBAR_006084.
(8) Precorrin 6Y <=> Precorrin 8X. 2 S-Adenosyl-L-methionine + Precorrin 6Y <=> 2 S-Adenosyl-L-homocysteine + Precorrin 8X + CO2 (R05149, EC 2.1.1.132). Catalysed by precorrin-6B C5,15-methyltransferase / cobalt-precorrin-6B C5,C15-methyltransferase: cbiE (AMYBAR_006080).
(9) Precorrin 8X <=> Hydrogenobyrinate (R05177, EC 5.4.99.61). Catalysed by precorrin-8X/cobalt-precorrin-8 methylmutase: AMYBAR_006088.
(10) Hydrogenobyrinate <=> Hydrogenobyrinate a,c diamide. Hydrogenobyrinate + 2 L-Glutamine + 2 ATP + 2 H2O <=> Hydrogenobyrinate a,c diamide + 2 Orthophosphate + 2 L-Glutamate + 2 ADP (R05224, EC 6.3.5.9). Catalysed by cobyrinic acid a,c-diamide synthase: AMYBAR_006077.
(11) Hydrogenobyrinate a,c diamide <=> Cob(II)yrinate a,c diamide. Hydrogenobyrinate a,c diamide + Cobalt ion + ATP + H2O <=> Cob(II)yrinate a,c diamide + Orthophosphate + ADP + H+ (R05227, EC 6.6.1.2). Catalysed by cobaltochelatase CobN: cobN (AMYBAR_006093).

[Reaction sequence 57 (genes listed for only part of it)]
(1) Acetyl-CoA <=> Acetoacetyl-CoA. Reaction R00238 (AMYBAR_003878, AMYBAR_003941, AMYBAR_003954, AMYBAR_004051, AMYBAR_004092, AMYBAR_004664, AMYBAR_005532, AMYBAR_006157, AMYBAR_006280, AMYBAR_006440, AMYBAR_007291, AMYBAR_003732, AMYBAR_004653, AMYBAR_005462, AMYBAR_005534, AMYBAR_005551), as in step 28 of reaction sequence 1.
(2) Acetoacetyl-CoA <=> (R)-3-Hydroxybutanoyl-CoA. (R)-3-Hydroxybutanoyl-CoA + NADP+ <=> Acetoacetyl-CoA + NADPH + H+ (R01977, EC 1.1.1.36). Catalysed by acetoacetyl-CoA reductase: AMYBAR_003890.
(3) (R)-3-Hydroxybutanoyl-CoA <=> Crotonoyl-CoA. Reaction R03027. No gene is listed for this step.
(4) Crotonoyl-CoA <=> (2S)-Ethylmalonyl-CoA. Reaction R09291. No gene is listed for this step.
(5) (2S)-Ethylmalonyl-CoA <=> (2R)-Ethylmalonyl-CoA (R09979, EC 5.1.99.1). Catalysed by methylmalonyl-CoA/ethylmalonyl-CoA epimerase: mce.
(6) (2R)-Ethylmalonyl-CoA <=> (2S)-Methylsuccinyl-CoA (R09292, EC 5.4.99.63). Catalysed by ethylmalonyl-CoA mutase: AMYBAR_001320.
(7) (2S)-Methylsuccinyl-CoA <=> 2-Methylfumaryl-CoA. Reaction R09293. No gene is listed for this step.
(8) 2-Methylfumaryl-CoA <=> L-erythro-3-Methylmalyl-CoA. Reaction R05076. No gene is listed for this step.
(9) L-erythro-3-Methylmalyl-CoA <=> Propanoyl-CoA + Glyoxylate. Reaction R00934 (AMYBAR_000058), as in step 11 of reaction sequence 55.
(10) Glyoxylate <=> L-Malyl-CoA. Reaction R00473 (AMYBAR_000058), as in step 5 of reaction sequence 16.
(11) L-Malyl-CoA <=> (S)-Malate. Reaction R10612. No gene is listed for this step.
(12) From the product of step 9: Propanoyl-CoA <=> (S)-Methylmalonyl-CoA. Reaction R01859 (AMYBAR_000838, AMYBAR_000850, AMYBAR_000849), as in step 1 of reaction sequence 49.
(13) (S)-Methylmalonyl-CoA <=> (R)-Methylmalonyl-CoA. Reaction R02765 (mce), as in step 2 of reaction sequence 49.
(14) (R)-Methylmalonyl-CoA <=> Succinyl-CoA. Reaction R00833 (AMYBAR_000823, scpA), as in step 3 of reaction sequence 49.

[Reaction sequence 58 (genes listed for only part of it)]
(1) L-Glutamate <=> L-Glutamyl-tRNA(Glu). tRNA(Glu) + L-Glutamate + ATP <=> L-Glutamyl-tRNA(Glu) + Diphosphate + AMP (R05578, EC 6.1.1.17). Catalysed by glutamyl-tRNA synthetase: gltX (AMYBAR_001460).
(2) L-Glutamyl-tRNA(Glu) <=> (S)-4-Amino-5-oxopentanoate. Reaction R04109 (AMYBAR_000432), as in step 1 of reaction sequence 13.
(3) (S)-4-Amino-5-oxopentanoate <=> 5-Aminolevulinate. Reaction R02272 (AMYBAR_000343, hemL), as in step 2 of reaction sequence 13.
(4) 5-Aminolevulinate <=> Porphobilinogen. Reaction R00036 (hemB), as in step 3 of reaction sequence 13.
(5) Porphobilinogen <=> Hydroxymethylbilane. Reaction R00084 (hemC), as in step 4 of reaction sequence 13.
(6) Hydroxymethylbilane <=> Uroporphyrinogen III. Reaction R03165 (AMYBAR_001007, AMYBAR_001017, AMYBAR_000434), as in step 5 of reaction sequence 13.
(7) Uroporphyrinogen III <=> Coproporphyrinogen III. Reaction R03197 (hemE), as in step 6 of reaction sequence 13.
(8) Coproporphyrinogen III <=> Protoporphyrinogen IX. Reaction R03220 or R06895. No gene is listed for this step.
(9) Protoporphyrinogen IX <=> Protoporphyrin. Protoporphyrinogen IX + 3 Oxygen <=> Protoporphyrin + 3 Hydrogen peroxide (R03222, EC 1.3.3.4). Catalysed by protoporphyrinogen/coproporphyrinogen III oxidase: hemG.
(10) Protoporphyrin <=> Heme. Protoporphyrin + Fe2+ <=> Heme + 2 H+ (R00310, EC 4.98.1.1). Catalysed by protoporphyrin/coproporphyrin ferrochelatase: AMYBAR_002848.

[Reaction sequence 59]
(1) Phenylacetic acid <=> Phenylacetyl-CoA. ATP + Phenylacetic acid + CoA <=> AMP + Diphosphate + Phenylacetyl-CoA (R02539, EC 6.2.1.30). Catalysed by phenylacetate-CoA ligase: AMYBAR_002607, AMYBAR_003910, AMYBAR_003978, AMYBAR_004041, AMYBAR_004665, paaF (AMYBAR_005327).
(2) Phenylacetyl-CoA <=> 2-(1,2-Epoxy-1,2-dihydrophenyl)acetyl-CoA. Phenylacetyl-CoA + Oxygen + NADPH + H+ <=> 2-(1,2-Epoxy-1,2-dihydrophenyl)acetyl-CoA + H2O + NADP+ (R09838, EC 1.14.13.149). Catalysed by ring-1,2-phenylacetyl-CoA epoxidase subunit PaaA: paaA (AMYBAR_005324); ring-1,2-phenylacetyl-CoA epoxidase subunit PaaB: paaB (AMYBAR_005323); ring-1,2-phenylacetyl-CoA epoxidase subunit PaaC: paaC (AMYBAR_005322); ring-1,2-phenylacetyl-CoA epoxidase subunit PaaD: paaJ (AMYBAR_005321); ring-1,2-phenylacetyl-CoA epoxidase subunit PaaE: paaK (AMYBAR_005320).
(3) 2-(1,2-Epoxy-1,2-dihydrophenyl)acetyl-CoA <=> 2-Oxepin-2(3H)-ylideneacetyl-CoA (R09837, EC 5.3.3.18). Catalysed by 2-(1,2-epoxy-1,2-dihydrophenyl)acetyl-CoA isomerase: AMYBAR_000950, AMYBAR_003940, AMYBAR_006668.
(4) 2-Oxepin-2(3H)-ylideneacetyl-CoA <=> 3-Oxo-5,6-dehydrosuberyl-CoA semialdehyde. 2-Oxepin-2(3H)-ylideneacetyl-CoA + H2O <=> 3-Oxo-5,6-dehydrosuberyl-CoA semialdehyde (R09836, EC 3.3.2.12). Catalysed by oxepin-CoA hydrolase / 3-oxo-5,6-dehydrosuberyl-CoA semialdehyde dehydrogenase: paaZ (AMYBAR_005325).

The pathway described above: Metabolic pathways - Amycolatopsis bartoniae
KEGG pathway abar01100
